Glycolysis/gluconeogenesis in Campylobacter fetus subsp fetus 82 40
Subsystem of AGORA2 Campylobacter fetus subsp fetus 82 40, a genome-scale metabolic model of Campylobacter fetus subsp fetus 82 40, version 2.01. It holds 15 reactions and 14 genes.

reaction | equation | compartment | EC | gene rule | PMID
Enolase | D-Glycerate 2-phosphate <=> H2O + Phosphoenolpyruvate | cytosol | 4.2.1.11 | 360106.6.197_3.peg | -
Pyruvate Kinase | ADP + H+ + Phosphoenolpyruvate => ATP + Pyruvate | cytosol | 2.7.1.40 | 360106.6.608_36.peg | -
phosphoenolpyruvate synthase | ATP + H2O + Pyruvate => AMP + 2 H+ + Phosphoenolpyruvate + phosphate | cytosol | 2.7.9.2 | g.1066.peg.557 | -
Fructose-Bisphosphate Aldolase | D-Fructose 1,6-bisphosphate <=> Dihydroxyacetone phosphate + Glyceraldehyde 3-phosphate | cytosol | 4.1.2.13 | 360106.6.505_5.peg | -
Triose-Phosphate Isomerase | Dihydroxyacetone phosphate <=> Glyceraldehyde 3-phosphate | cytosol | 5.3.1.1 | 360106.6.1391_45.peg | -
D-Glyceraldehyde-3-phosphate:NADP+ oxidoreductase(phosphorylating) | Glyceraldehyde 3-phosphate + NADP+ + phosphate <=> 3-Phospho-D-glyceroyl phosphate + H+ + NADPH | cytosol | 1.2.1.13, 1.2.1.59 | g.1066.peg.1185 | -
Diphosphoglyceromutase | 3-Phospho-D-glyceroyl phosphate <=> 2,3-bisphosphonato-D-glycerate(5-) + H+ | cytosol | 5.4.2.4 | g.1066.peg.801 | -
Phosphoglycerate Kinase | 3-Phospho-D-glycerate + ATP <=> 3-Phospho-D-glyceroyl phosphate + ADP | cytosol | 2.7.2.3 | 360106.6.1392_30.peg | -
Fructose-Bisphosphatase | D-Fructose 1,6-bisphosphate + H2O => D-Fructose 6-phosphate + phosphate | cytosol | 3.1.3.11 | 360106.6.767_8.peg | -
beta-D-Glucose 6-phosphate ketol-isomerase | beta-D-glucose 6-phosphate <=> D-Fructose 6-phosphate | cytosol | 5.3.1.9 | g.1066.peg.1375 | -
Glucose-6-Phosphate Isomerase | D-Glucose 6-phosphate <=> D-Fructose 6-phosphate | cytosol | 5.3.1.9 | 360106.6.82_27.peg | -
pyruvate dehydrogenase (dihydrolipoamide dehydrogenase) | dihydrolipoamide + NAD+ => H+ + lipoamide + NADH | cytosol | 1.8.1.4 | g.1066.peg.861 or g.1066.peg.847 | -
Phosphoglycerate Mutase | D-Glycerate 2-phosphate <=> 3-Phospho-D-glycerate | cytosol | 5.4.2.1, 5.4.2.11, 5.4.2.12 | 360106.6.1323_34.peg | -
Phosphoglucomutase | D-Glucose 1-phosphate <=> D-Glucose 6-phosphate | cytosol | 5.4.2.2, 5.4.2.5, 5.4.2.8 | g.1066.peg.801 | -
alpha-D-Glucose 6-phosphate ketol-isomerase | D-Glucose 6-phosphate <=> beta-D-glucose 6-phosphate | cytosol | 5.3.1.9 | g.1066.peg.1375 | -

Genes: g.1066.peg.801, 360106.6.197_3.peg, 360106.6.505_5.peg, 360106.6.767_8.peg, g.1066.peg.1375, g.1066.peg.1185, g.1066.peg.861, g.1066.peg.847, 360106.6.82_27.peg, 360106.6.1392_30.peg, 360106.6.1323_34.peg, g.1066.peg.557, 360106.6.608_36.peg, 360106.6.1391_45.peg